One subsystem of BiGGr 562_58452, a genome-scale metabolic model of Escherichia coli (genome 562.58452): 12 reactions and 14 genes.
The model file names no subsystems; reactions are grouped by the subsystem or pathway that their identifiers have in BiGG, VMH, KEGG or MetaCyc, so a group may be only a fragment of its pathway.

1. glucose 6-phosphate dehydrogenase, EC 1.1.1.363, 1.1.1.49
   D-glucopyranose 6-phosphate(2-) + NADP(3-) <-> 6-O-phosphonato-D-glucono-1,5-lactone(2-) + hydron + NADPH(4-)  (cytosol)
   Genes: OKBOCJPD_01839

2. 6-phosphogluconolactonase, EC 3.1.1.31
   6-O-phosphonato-D-glucono-1,5-lactone(2-) + H2O -> 6-phosphonatooxy-D-gluconate + hydron  (cytosol)
   Genes: OKBOCJPD_02972

3. 6-phosphogluconate dehydratase, EC 4.2.1.12
   6-phosphonatooxy-D-gluconate -> 2-dehydro-3-deoxy-6-phosphonato-D-gluconate(3-) + H2O  (cytosol)
   Genes: OKBOCJPD_01840

4. 2-dehydro-3-deoxy-phosphogluconate aldolase, EC 4.1.2.14, 4.1.2.55
   2-dehydro-3-deoxy-6-phosphonato-D-gluconate(3-) -> glyceraldehyde 3-phosphate(2-) + pyruvate  (cytosol)
   Genes: OKBOCJPD_01841

5. transaldolase, EC 2.2.1.2
   glyceraldehyde 3-phosphate(2-) + sedoheptulose 7-phosphate(2-) <-> D-erythrose 4-phosphate(2-) + beta-D-fructofuranose 6-phosphate(2-)  (cytosol)
   Genes: OKBOCJPD_03709 or OKBOCJPD_01221

6. Sedoheptulose 1,7-bisphosphate D-glyceraldehyde-3-phosphate-lyase, EC 4.1.2, 4.1.2.13
   sedoheptulose 1,7-bisphosphate(4-) <-> glycerone phosphate(2-) + D-erythrose 4-phosphate(2-)  (cytosol)
   Genes: OKBOCJPD_00767

7. transketolase, EC 2.2.1.1
   D-erythrose 4-phosphate(2-) + D-xylulose 5-phosphate(2-) <-> beta-D-fructofuranose 6-phosphate(2-) + glyceraldehyde 3-phosphate(2-)  (cytosol)
   Genes: OKBOCJPD_00758 or OKBOCJPD_01220

8. transketolase, EC 2.2.1.1
   D-ribofuranose 5-phosphate(2-) + D-xylulose 5-phosphate(2-) <-> glyceraldehyde 3-phosphate(2-) + sedoheptulose 7-phosphate(2-)  (cytosol)
   Genes: OKBOCJPD_00758 or OKBOCJPD_01220

9. phosphofructokinase (s7p), EC 2.7.1, 2.7.1.11
   ATP(4-) + sedoheptulose 7-phosphate(2-) -> ADP(3-) + hydron + sedoheptulose 1,7-bisphosphate(4-)  (cytosol)
   Genes: OKBOCJPD_04207

10. phosphogluconate dehydrogenase, EC 1.1.1.351, 1.1.1.44
   6-phosphonatooxy-D-gluconate + NADP(3-) -> CO2 + NADPH(4-) + D-ribulose 5-phosphate(2-)  (cytosol)
   Genes: OKBOCJPD_01654

11. ribulose 5-phosphate 3-epimerase, EC 5.1.3.1
   D-ribulose 5-phosphate(2-) <-> D-xylulose 5-phosphate(2-)  (cytosol)
   Genes: OKBOCJPD_00329

12. ribose-5-phosphate isomerase, EC 5.3.1.6
   D-ribofuranose 5-phosphate(2-) <-> D-ribulose 5-phosphate(2-)  (cytosol)
   Genes: OKBOCJPD_00778 or OKBOCJPD_04029

Genes: OKBOCJPD_04207, OKBOCJPD_01841, OKBOCJPD_02972, OKBOCJPD_00329, OKBOCJPD_03709, OKBOCJPD_01221, OKBOCJPD_00758, OKBOCJPD_01220, OKBOCJPD_01840, OKBOCJPD_01654, OKBOCJPD_01839, OKBOCJPD_00767, OKBOCJPD_00778, OKBOCJPD_04029

Subsystem: Pentose phosphate pathway